Model Exported from COBRA Toolbox (emilpaulitz/PCM): Nucleotide metabolism
Organism: an organism or community that the file does not name
45 reactions and 13 genes.

reaction | equation | compartment | EC | gene rule | PMID
R01083: N6-(1,2-dicarboxyethyl)AMP AMP-lyase (fumarate-forming) | adenylo-succinate → Adenosine 5-monophosphate + Fumarate | chloroplast | 4.3.2.2 | ATSus_1_1G41520 or ATSus_1_4G25750 | -
R00127: ATP:AMP phosphotransferase | Adenosine 5-triphosphate + Adenosine 5-monophosphate ⇌ 2 Adenosine 5-diphosphate | chloroplast | 2.7.4.3 | ATSus_1_5G35520 | -
R00722: ATP:IDP phosphotransferase | Adenosine 5-triphosphate + H+, proton + IDP ⇌ Adenosine 5-diphosphate + ITP | chloroplast | 2.7.4.6 | ATSus_1_5G61830 | -
R00158: ATP:UMP phosphotransferase | Adenosine 5-triphosphate + Uridine 5-phosphate ⇌ Adenosine 5-diphosphate + Uridine diphosphate | chloroplast | 2.7.4.14, 2.7.4.22 | At3g18680 | -
R02093: ATP:dTDP phosphotransferase | Adenosine 5-triphosphate + H+, proton + dTDP ⇌ Adenosine 5-diphosphate + dTTP | chloroplast | 2.7.4.6 | At4g11010 or At4g23900 or At5g63310 | -
R02326: ATP:dCDP phosphotransferase | Adenosine 5-triphosphate + H+, proton + dCDP ⇌ Adenosine 5-diphosphate + dCTP | chloroplast | 2.7.4.6 | At4g11010 or At4g23900 or At5g63310 | -
R02331: ATP:dUDP phosphotransferase | Adenosine 5-triphosphate + dUDP ⇌ Adenosine 5-diphosphate + dUTP | chloroplast | 2.7.4.6 | At4g11010 or At4g23900 or At5g63310 | -
R00332: ATP:GMP phosphotransferase | Adenosine 5-triphosphate + GMP ⇌ Adenosine 5-diphosphate + Guanosine diphosphate + 2 H+, proton | chloroplast | 2.7.4.8 | At3g06200 | -
R00512: ATP:CMP phosphotransferase | Adenosine 5-triphosphate + Cytidine 5-monophosphate ⇌ Adenosine 5-diphosphate + CDP | chloroplast | 2.7.4.14, 2.7.4.25 | - | -
R02017: 2'-deoxyadenosine 5'-diphosphate:oxidized-thioredoxin 2'-oxidoreductase | Adenosine 5-diphosphate + Thioredoxin → H2O, water + dADP + Thioredoxin disulfide | chloroplast | 1.17.4.1 | - | -
R00087: ATP pyrophosphohydrolase | H2O, water + Adenosine 5-triphosphate → Diphosphate, Pyrophosphate + Adenosine 5-monophosphate + H+, proton | chloroplast | 3.1.4.1, 3.6.1.8, 3.6.1.9 | - | -
R00190: AMP:diphosphate phospho-D-ribosyltransferase | Diphosphate, Pyrophosphate + Adenosine 5-monophosphate ⇌ 5-Phosphoribosyl 1-pyrophosphate + Adenine | chloroplast | 2.4.2.7 | At1g27450 | -
R00966: UMP:diphosphate phospho-alpha-D-ribosyltransferase | Diphosphate, Pyrophosphate + Uridine 5-phosphate ⇌ Uracil + 5-Phosphoribosyl 1-pyrophosphate | chloroplast | 2.4.2.9 | At3g53900 | -
R00183: adenosine 5'-monophosphate phosphohydrolase | H2O, water + Adenosine 5-monophosphate → Orthophosphate + Adenosine | chloroplast | 3.1.3.5 | - | -
R00185: ATP:adenosine 5'-phosphotransferase | Adenosine 5-triphosphate + Adenosine → Adenosine 5-diphosphate + Adenosine 5-monophosphate + H+, proton | chloroplast | 2.7.1.20 | - | -
R00181: AMP aminohydrolase | H2O, water + Adenosine 5-monophosphate + H+, proton → Ammonia + Inosine 5-Monophosphate | chloroplast | 3.5.4.17, 3.5.4.6 | - | -
R01130: IMP:NAD+ oxidoreductase | H2O, water + NAD+ + H+, proton + Inosine 5-Monophosphate ⇌ NADH + Xanthosine 5'-phosphate | chloroplast | 1.1.1.205 | - | -
R01231: xanthosine-5'-phosphate:L-glutamine amido-ligase (AMP-forming) | H2O, water + Adenosine 5-triphosphate + Glutamine + Xanthosine 5'-phosphate → Diphosphate, Pyrophosphate + Adenosine 5-monophosphate + Glutamate + 2 H+, proton + GMP | chloroplast | 6.3.5.2 | - | -
R01857: ATP:dGDP phosphotransferase | Adenosine 5-triphosphate + H+, proton + dGDP → Adenosine 5-diphosphate + dGTP | chloroplast | 2.7.4.6 | At4g11010 or At4g23900 or At5g63310 | -
R02094: ATP:dTMP phosphotransferase | Adenosine 5-triphosphate + H+, proton + dTMP → Adenosine 5-diphosphate + dTDP | chloroplast | 2.7.4.12, 2.7.4.9 | - | -
R02099: ATP:deoxyuridine 5'-phosphotransferase | Adenosine 5-triphosphate + H+, proton + Deoxyuridine → Adenosine 5-diphosphate + dUMP | chloroplast | 2.7.1.145, 2.7.1.21 | - | -
R06613: 5,10-methylenetetrahydrofolate,NADPH:dUMP C-methyltransferase | NADPH + H+, proton + 5,10-Methylenetetrahydrofolate + dUMP → NADP+ + 5,6,7,8-Tetrahydrofolate + dTMP | chloroplast | 2.1.1.148 | - | -
R02019: 2'-deoxyguanosine 5'-diphosphate:oxidized-thioredoxin 2'-oxidoreductase | Guanosine diphosphate + 3 H+, proton + Thioredoxin → H2O, water + dGDP + Thioredoxin disulfide | chloroplast | 1.17.4.1 | - | -
R00335: GTP phosphohydrolase | H2O, water + Guanosine triphosphate → Orthophosphate + Guanosine diphosphate + H+, proton | chloroplast | 3.6.1.5, 3.6.5.1, 3.6.5.2, 3.6.5.3 | - | -
R02024: 2'-deoxycytidine diphosphate:oxidized-thioredoxin 2'-oxidoreductase | 3 H+, proton + CDP + Thioredoxin → H2O, water + dCDP + Thioredoxin disulfide | chloroplast | 1.17.4.1 | - | -
R00511: cytidine-5'-monophosphate phosphohydrolase | H2O, water + Cytidine 5-monophosphate → Orthophosphate + Cytidine | chloroplast | 3.1.3.5, 3.1.3.91 | - | -
R00513: ATP:cytidine 5'-phosphotransferase | Adenosine 5-triphosphate + Cytidine → Adenosine 5-diphosphate + Cytidine 5-monophosphate + H+, proton | chloroplast | 2.7.1.213, 2.7.1.48 | At3g27190 or At5g40870 | -
R02100: dUTP nucleotidohydrolase | H2O, water + H+, proton + dUTP → Diphosphate, Pyrophosphate + dUMP | chloroplast | 3.6.1.23 | - | -
R01878: cytidine aminohydrolase | H2O, water + H+, proton + Cytidine → Ammonia + Uridine | chloroplast | 3.5.4.5 | - | -
R00964: ATP:uridine 5'-phosphotransferase | Adenosine 5-triphosphate + Uridine → Adenosine 5-diphosphate + H+, proton + Uridine 5-phosphate | chloroplast | 2.7.1.213, 2.7.1.48 | At3g27190 or At5g40870 | -
R11635: UTP:formate 2'-oxidoreductase | Formate + Uridine triphosphate + H+, proton → H2O, water + CO2, carbon dioxide + dUTP | chloroplast | 1.1.98.6 | - | -
R00963: uridine 5'-monophosphate phosphohydrolase | H2O, water + Uridine 5-phosphate → Orthophosphate + Uridine | chloroplast | 3.1.3.5 | - | -
R00968: GTP:uridine 5'-phosphotransferase | Guanosine triphosphate + Uridine → Guanosine diphosphate + H+, proton + Uridine 5-phosphate | chloroplast | 2.7.1.48 | At3g27190 or At5g40870 | -
R01228: ATP:guanosine 5'-phosphotransferase | Adenosine 5-triphosphate + H+, proton + Guanosine → Adenosine 5-diphosphate + GMP | chloroplast | 2.7.1.73 | - | -
R01227: guanosine 5'-monophosphate phosphohydrolase | H2O, water + GMP → Orthophosphate + 2 H+, proton + Guanosine | chloroplast | 3.1.3.5 | - | -
R02485: deoxycytidine aminohydrolase | H2O, water + H+, proton + Deoxycytidine → Ammonia + Deoxyuridine | chloroplast | 3.5.4.5 | - | -
R01663: dCMP aminohydrolase | H2O, water + H+, proton + dCMP → Ammonia + dUMP | chloroplast | 3.5.4.12 | - | -
R00330: ATP:GDP phosphotransferase | Adenosine 5-triphosphate + Guanosine diphosphate → Adenosine 5-diphosphate + Guanosine triphosphate | chloroplast | 2.7.4.6 | ATSus_1_5G61830 | -
R00517: GTP:cytidine 5'-phosphotransferase | Guanosine triphosphate + Cytidine → Guanosine diphosphate + Cytidine 5-monophosphate + H+, proton | chloroplast | 2.7.1.48 | At3g27190 or At5g40870 | -
R02325: dCTP aminohydrolase | H2O, water + dCTP → Ammonia + 3 H+, proton + dUTP | chloroplast | 3.5.4.13 | - | -
R01230: xanthosine-5'-phosphate:ammonia ligase (AMP-forming) | Adenosine 5-triphosphate + Ammonia + Xanthosine 5'-phosphate → Diphosphate, Pyrophosphate + Adenosine 5-monophosphate + 2 H+, proton + GMP | chloroplast | 6.3.5.2 | - | -
R01137: ATP:dADP phosphotransferase | Adenosine 5-triphosphate + dADP → Adenosine 5-diphosphate + dATP | chloroplast | 2.7.4.6 | ATSus_1_5G61830 | -
R00570: ATP:CDP phosphotransferase | Adenosine 5-triphosphate + CDP → Adenosine 5-diphosphate + Cytidine triphosphate | chloroplast | 2.7.4.6 | ATSus_1_5G61830 | -
R00156: ATP:UDP phosphotransferase | Adenosine 5-triphosphate + Uridine diphosphate → Adenosine 5-diphosphate + Uridine triphosphate | chloroplast | 2.7.4.6 | ATSus_1_5G61830 | -
R02018: 2'-deoxyuridine 5'-diphosphate:oxidized-thioredoxin 2'-oxidoreductase | Uridine diphosphate + Thioredoxin → H2O, water + dUDP + Thioredoxin disulfide | chloroplast | 1.17.4.1 | - | -

Genes: ATSus_1_5G35520, ATSus_1_5G61830, ATSus_1_1G41520, ATSus_1_4G25750, At3g18680, At1g27450, At3g27190, At5g40870, At4g11010, At4g23900, At5g63310, At3g06200, At3g53900